A KEGG organism pathway
Organism: Escherichia coli UM146 (Prokaryotes > Bacteria > Enterobacteria > Escherichia)
Projected from a reference pathway through KEGG orthologs, so not all of it need apply to this organism.

Reaction sequence 1
(1) D-Fructose 6-phosphate => D-Glucosamine 6-phosphate. L-Glutamine + D-Fructose 6-phosphate <=> L-Glutamate + D-Glucosamine 6-phosphate (R00768, EC 2.6.1.16). Catalysed by glutamine---fructose-6-phosphate transaminase (isomerizing): UM146_18835.
(2) D-Glucosamine 6-phosphate => alpha-D-Glucosamine 1-phosphate. alpha-D-Glucosamine 1-phosphate <=> D-Glucosamine 6-phosphate (R02060, EC 5.4.2.10). Catalysed by phosphoglucosamine mutase: glmM (UM146_00500).
(3) alpha-D-Glucosamine 1-phosphate => N-Acetyl-alpha-D-glucosamine 1-phosphate. Acetyl-CoA + alpha-D-Glucosamine 1-phosphate <=> CoA + N-Acetyl-alpha-D-glucosamine 1-phosphate (R05332, EC 2.3.1.157). Catalysed by bifunctional UDP-N-acetylglucosamine pyrophosphorylase / glucosamine-1-phosphate N-acetyltransferase: glmU (UM146_18840).
(4) N-Acetyl-alpha-D-glucosamine 1-phosphate => UDP-N-acetyl-alpha-D-glucosamine. UTP + N-Acetyl-alpha-D-glucosamine 1-phosphate <=> Diphosphate + UDP-N-acetyl-alpha-D-glucosamine (R00416, EC 2.7.7.23). Catalysed by bifunctional UDP-N-acetylglucosamine pyrophosphorylase / glucosamine-1-phosphate N-acetyltransferase: glmU.
(5) UDP-N-acetyl-alpha-D-glucosamine => UDP-N-acetyl-3-(1-carboxyvinyl)-D-glucosamine. Phosphoenolpyruvate + UDP-N-acetyl-alpha-D-glucosamine <=> UDP-N-acetyl-3-(1-carboxyvinyl)-D-glucosamine + Orthophosphate (R00660, EC 2.5.1.7). Catalysed by UDP-N-acetylglucosamine 1-carboxyvinyltransferase: UM146_00435.
(6) UDP-N-acetyl-3-(1-carboxyvinyl)-D-glucosamine => UDP-N-acetylmuramate. UDP-N-acetylmuramate + NAD+ <=> UDP-N-acetyl-3-(1-carboxyvinyl)-D-glucosamine + NADH + H+ (R03191, EC 1.3.1.98). Catalysed by UDP-N-acetylmuramate dehydrogenase: murB (UM146_16625). Alternatively: UDP-N-acetylmuramate + NADP+ <=> UDP-N-acetyl-3-(1-carboxyvinyl)-D-glucosamine + NADPH + H+ (R03192, EC 1.3.1.98). Catalysed by UDP-N-acetylmuramate dehydrogenase: murB.

Reaction sequence 2
(1) Sedoheptulose 7-phosphate <=> D-glycero-beta-D-manno-Heptose 7-phosphate (R05645, EC 5.3.1.28). Catalysed by D-sedoheptulose 7-phosphate isomerase: gmhA (UM146_16095).
(2) D-glycero-beta-D-manno-Heptose 7-phosphate => D-glycero-beta-D-manno-Heptose 1,7-bisphosphate. ATP + D-glycero-beta-D-manno-Heptose 7-phosphate <=> ADP + D-glycero-beta-D-manno-Heptose 1,7-bisphosphate (R05646, EC 2.7.1.167). Catalysed by D-beta-D-heptose 7-phosphate kinase / D-beta-D-heptose 1-phosphate adenosyltransferase: UM146_01040.
(3) D-glycero-beta-D-manno-Heptose 1,7-bisphosphate => D-glycero-beta-D-manno-Heptose 1-phosphate. D-glycero-beta-D-manno-Heptose 1,7-bisphosphate + H2O <=> D-glycero-beta-D-manno-Heptose 1-phosphate + Orthophosphate (R05647, EC 3.1.3.82). Catalysed by D-glycero-D-manno-heptose 1,7-bisphosphate phosphatase: UM146_23810.
(4) D-glycero-beta-D-manno-Heptose 1-phosphate => ADP-D-glycero-beta-D-manno-heptose. ATP + D-glycero-beta-D-manno-Heptose 1-phosphate <=> Diphosphate + ADP-D-glycero-beta-D-manno-heptose (R05644, EC 2.7.7.70). Catalysed by D-beta-D-heptose 7-phosphate kinase / D-beta-D-heptose 1-phosphate adenosyltransferase: UM146_01040.
(5) ADP-D-glycero-beta-D-manno-heptose <=> ADP-L-glycero-beta-D-manno-heptose (R05176, EC 5.1.3.20). Catalysed by ADP-L-glycero-D-manno-heptose 6-epimerase: rfaD (UM146_18255).

Reaction sequence 3
(1) D-Ribulose 5-phosphate => D-Arabinose 5-phosphate. D-Arabinose 5-phosphate <=> D-Ribulose 5-phosphate (R01530, EC 5.3.1.13). Catalysed by arabinose-5-phosphate isomerase: UM146_00395, UM146_01670, UM146_02370.
(2) D-Arabinose 5-phosphate => 3-Deoxy-D-manno-octulosonate 8-phosphate. 3-Deoxy-D-manno-octulosonate 8-phosphate + Orthophosphate <=> Phosphoenolpyruvate + D-Arabinose 5-phosphate + H2O (R03254, EC 2.5.1.55). Catalysed by 2-dehydro-3-deoxyphosphooctonate aldolase (KDO 8-P synthase): UM146_10985.
(3) 3-Deoxy-D-manno-octulosonate 8-phosphate => 3-Deoxy-D-manno-octulosonate. 3-Deoxy-D-manno-octulosonate 8-phosphate + H2O <=> 3-Deoxy-D-manno-octulosonate + Orthophosphate (R03350, EC 3.1.3.45). Catalysed by 3-deoxy-D-manno-octulosonate 8-phosphate phosphatase (KDO 8-P phosphatase): UM146_00390.
(4) 3-Deoxy-D-manno-octulosonate => CMP-3-deoxy-D-manno-octulosonate. CTP + 3-Deoxy-D-manno-octulosonate <=> Diphosphate + CMP-3-deoxy-D-manno-octulosonate (R03351, EC 2.7.7.38). Catalysed by 3-deoxy-manno-octulosonate cytidylyltransferase (CMP-KDO synthetase): UM146_01655, UM146_12960.

Reaction sequence 4
(1) UDP-glucose => UDP-glucuronate. UDP-glucose + H2O + 2 NAD+ <=> UDP-glucuronate + 2 NADH + 2 H+ (R00286, EC 1.1.1.22). Catalysed by UDPglucose 6-dehydrogenase: UM146_06655.
(2) UDP-glucuronate => UDP-L-Ara4O. UDP-glucuronate + NAD+ <=> UDP-L-Ara4O + CO2 + NADH + H+ (R07658, EC 1.1.1.305). Catalysed by UDP-4-amino-4-deoxy-L-arabinose formyltransferase / UDP-glucuronic acid dehydrogenase (UDP-4-keto-hexauronic acid decarboxylating): UM146_05525.
(3) UDP-L-Ara4O => UDP-L-Ara4N. UDP-L-Ara4O + L-Glutamate <=> UDP-L-Ara4N + 2-Oxoglutarate (R07659, EC 2.6.1.87). Catalysed by UDP-4-amino-4-deoxy-L-arabinose-oxoglutarate aminotransferase: UM146_05535.
(4) UDP-L-Ara4N => UDP-L-Ara4FN. 10-Formyltetrahydrofolate + UDP-L-Ara4N <=> Tetrahydrofolate + UDP-L-Ara4FN (R07660, EC 2.1.2.13). Catalysed by UDP-4-amino-4-deoxy-L-arabinose formyltransferase / UDP-glucuronic acid dehydrogenase (UDP-4-keto-hexauronic acid decarboxylating): UM146_05525.
(5) UDP-L-Ara4FN => Undecaprenyl phosphate alpha-L-Ara4FN. UDP-L-Ara4FN + di-trans,poly-cis-Undecaprenyl phosphate <=> Undecaprenyl phosphate alpha-L-Ara4FN + UDP (R07661, EC 2.4.2.53). Catalysed by undecaprenyl-phosphate 4-deoxy-4-formamido-L-arabinose transferase: UM146_05530.
(6) Undecaprenyl phosphate alpha-L-Ara4FN => Undecaprenyl phosphate alpha-L-Ara4N. Undecaprenyl phosphate alpha-L-Ara4FN + H2O <=> Undecaprenyl phosphate alpha-L-Ara4N + Formate (R07662, EC 3.5.1.-). Catalysed by undecaprenyl phosphate-alpha-L-ara4FN deformylase: UM146_05520.

Reaction sequence 5
(1) D-Glucose 1-phosphate => dTDP-glucose. dTTP + D-Glucose 1-phosphate <=> Diphosphate + dTDP-glucose (R02328, EC 2.7.7.24). Catalysed by glucose-1-phosphate thymidylyltransferase: UM146_06600, UM146_19085.
(2) dTDP-glucose => dTDP-4-oxo-6-deoxy-D-glucose. dTDP-glucose <=> dTDP-4-oxo-6-deoxy-D-glucose + H2O (R06513, EC 4.2.1.46). Catalysed by dTDP-glucose 4,6-dehydratase: UM146_06590, UM146_19080.
(3) dTDP-4-oxo-6-deoxy-D-glucose <=> dTDP-4-dehydro-beta-L-rhamnose (R06514, EC 5.1.3.13). Catalysed by dTDP-4-dehydrorhamnose 3,5-epimerase: UM146_06605.
(4) dTDP-4-dehydro-beta-L-rhamnose => dTDP-L-rhamnose. dTDP-L-rhamnose + NADP+ <=> dTDP-4-dehydro-beta-L-rhamnose + NADPH + H+ (R02777, EC 1.1.1.133). Catalysed by dTDP-4-dehydrorhamnose reductase: UM146_06595.

Reaction sequence 6
(1) D-Glucose 1-phosphate => dTDP-glucose. Reaction R02328 (UM146_06600, UM146_19085), as in step 1 of reaction sequence 5.
(2) dTDP-glucose => dTDP-4-oxo-6-deoxy-D-glucose. Reaction R06513 (UM146_06590, UM146_19080), as in step 2 of reaction sequence 5.
(3) dTDP-4-oxo-6-deoxy-D-glucose => dTDP-4-amino-4,6-dideoxy-D-galactose. dTDP-4-amino-4,6-dideoxy-D-galactose + 2-Oxoglutarate <=> dTDP-4-oxo-6-deoxy-D-glucose + L-Glutamate (R04438, EC 2.6.1.59). Catalysed by dTDP-4-amino-4,6-dideoxygalactose transaminase: UM146_19095.
(4) dTDP-4-amino-4,6-dideoxy-D-galactose => dTDP-4-acetamido-4,6-dideoxy-alpha-D-galactose. Acetyl-CoA + dTDP-4-amino-4,6-dideoxy-D-galactose <=> CoA + dTDP-4-acetamido-4,6-dideoxy-alpha-D-galactose (R10142, EC 2.3.1.210). Catalysed by dTDP-4-amino-4,6-dideoxy-D-galactose acyltransferase: UM146_19090.

Reaction sequence 7
(1) alpha-D-Glucose => alpha-D-Glucose 6-phosphate. ATP + alpha-D-Glucose <=> ADP + alpha-D-Glucose 6-phosphate (R01786, EC 2.7.1.2). Catalysed by glucokinase: glk (UM146_04660).
(2) alpha-D-Glucose 6-phosphate => D-Glucose 1-phosphate. D-Glucose 1-phosphate <=> alpha-D-Glucose 6-phosphate (R00959, EC 5.4.2.2). Catalysed by phosphoglucomutase: UM146_14115.
(3) D-Glucose 1-phosphate => UDP-glucose. UTP + D-Glucose 1-phosphate <=> Diphosphate + UDP-glucose (R00289, EC 2.7.7.9). Catalysed by UTP--glucose-1-phosphate uridylyltransferase: UM146_06585, UM146_10890.

Reaction sequence 8
(1) D-Fructose 6-phosphate <=> D-Mannose 6-phosphate. D-Mannose 6-phosphate <=> D-Fructose 6-phosphate (R00772, EC 5.3.1.8). Catalysed by mannose-6-phosphate isomerase: UM146_09090.
(2) D-Mannose 6-phosphate <=> D-Mannose 1-phosphate (R01818, EC 5.4.2.8). Catalysed by phosphomannomutase: UM146_06555.
(3) D-Mannose 1-phosphate => GDP-mannose. GTP + D-Mannose 1-phosphate <=> Diphosphate + GDP-mannose (R00885, EC 2.7.7.13). Catalysed by mannose-1-phosphate guanylyltransferase: UM146_06550.

Reaction sequence 9
(1) alpha-D-Galactose => alpha-D-Galactose 1-phosphate. ATP + alpha-D-Galactose <=> ADP + alpha-D-Galactose 1-phosphate (R01092, EC 2.7.1.6). Catalysed by galactokinase: UM146_13870.
(2) alpha-D-Galactose 1-phosphate => UDP-alpha-D-galactose. UDP-glucose + alpha-D-Galactose 1-phosphate <=> D-Glucose 1-phosphate + UDP-alpha-D-galactose (R00955, EC 2.7.7.12). Catalysed by UDPglucose--hexose-1-phosphate uridylyltransferase: UM146_13865.

Reaction sequence 10
(1) GDP-mannose => GDP-4-dehydro-6-deoxy-D-mannose. GDP-mannose <=> GDP-4-dehydro-6-deoxy-D-mannose + H2O (R00888, EC 4.2.1.47). Catalysed by GDPmannose 4,6-dehydratase: UM146_06525.
(2) GDP-4-dehydro-6-deoxy-D-mannose => GDP-L-fucose. GDP-L-fucose + NADP+ <=> GDP-4-dehydro-6-deoxy-D-mannose + NADPH + H+ (R05692, EC 1.1.1.271). Catalysed by GDP-L-fucose synthase: UM146_06530.

Reaction sequence 11
(1) UDP-N-acetyl-alpha-D-glucosamine <=> UDP-N-acetyl-D-mannosamine (R00420, EC 5.1.3.14). Catalysed by UDP-N-acetylglucosamine 2-epimerase (non-hydrolysing): UM146_19070.
(2) UDP-N-acetyl-D-mannosamine => UDP-N-acetyl-D-mannosaminouronate. UDP-N-acetyl-D-mannosamine + 2 NAD+ + H2O <=> UDP-N-acetyl-D-mannosaminouronate + 2 NADH + 2 H+ (R03317, EC 1.1.1.336). Catalysed by UDP-N-acetyl-D-mannosaminuronic acid dehydrogenase: wecC (UM146_19075).

Reaction sequence 12 (genes listed for only part of it)
(1) UDP-N-acetyl-alpha-D-glucosamine => N-Acetyl-D-mannosamine. UDP-N-acetyl-alpha-D-glucosamine + H2O <=> N-Acetyl-D-mannosamine + UDP (R00414, EC 3.2.1.183). Catalysed by UDP-N-acetylglucosamine 2-epimerase (hydrolysing): UM146_01630.
(2) N-Acetyl-D-mannosamine => N-Acetylneuraminate. Reaction R01804. No gene is listed for this step.
(3) N-Acetylneuraminate <=> CMP-N-acetylneuraminate. CTP + N-Acetylneuraminate <=> Diphosphate + CMP-N-acetylneuraminate (R01117, EC 2.7.7.43). Catalysed by N-acylneuraminate cytidylyltransferase: UM146_01625.

Reaction sequence 13 (genes listed for only part of it)
(1) Sedoheptulose 7-phosphate <=> D-glycero-alpha-D-manno-Heptose 7-phosphate (R09769, EC 5.3.1.28). Catalysed by D-sedoheptulose 7-phosphate isomerase: gmhA.
(2) D-glycero-alpha-D-manno-Heptose 7-phosphate => D-glycero-alpha-D-manno-Heptose 1,7-bisphosphate. Reaction R09770. No gene is listed for this step.
(3) D-glycero-alpha-D-manno-Heptose 1,7-bisphosphate => D-glycero-alpha-D-manno-Heptose 1-phosphate. D-glycero-alpha-D-manno-Heptose 1,7-bisphosphate + H2O <=> D-glycero-alpha-D-manno-Heptose 1-phosphate + Orthophosphate (R09771, EC 3.1.3.83). Catalysed by D-glycero-D-manno-heptose 1,7-bisphosphate phosphatase: UM146_23810.
(4) D-glycero-alpha-D-manno-Heptose 1-phosphate => GDP-D-glycero-alpha-D-manno-heptose. Reaction R09772. No gene is listed for this step.

Further reactions
* 1,6-Anhydro-N-acetyl-beta-muramate => N-Acetylmuramic acid 6-phosphate. ATP + 1,6-Anhydro-N-acetyl-beta-muramate + H2O <=> ADP + N-Acetylmuramic acid 6-phosphate (R12755, EC 2.7.1.170). Catalysed by anhydro-N-acetylmuramic acid kinase: anmK (UM146_08950).
* N-Acetyl-D-glucosamine => N-Acetyl-D-glucosamine 6-phosphate. ATP + N-Acetyl-D-glucosamine <=> ADP + N-Acetyl-D-glucosamine 6-phosphate (R01201, EC 2.7.1.59). Catalysed by N-acetylglucosamine kinase: UM146_11725.
* UDP-glucose <=> UDP-alpha-D-galactose (R00291, EC 5.1.3.2). Catalysed by UDP-glucose 4-epimerase: UM146_13860.
* D-Glucose 1-phosphate => ADP-glucose. ATP + D-Glucose 1-phosphate <=> Diphosphate + ADP-glucose (R00948, EC 2.7.7.27). Catalysed by glucose-1-phosphate adenylyltransferase: glgC (UM146_17255).
* alpha-D-Glucose 6-phosphate <=> D-Fructose 6-phosphate (R13199, EC 5.3.1.9). Catalysed by glucose-6-phosphate isomerase: pgi (UM146_20240).
* D-Fructose => D-Fructose 6-phosphate. ATP + D-Fructose <=> ADP + D-Fructose 6-phosphate (R00760, EC 2.7.1.4). Catalysed by fructokinase: UM146_15385, UM146_18440.

The pathway described above: Biosynthesis of nucleotide sugars - Escherichia coli UM146
KEGG pathway elu01250
Class: Pathway map

Modules complete in this genome
* CMP-KDO biosynthesis, ribulose-5P => CMP-KDO (M00063)
* ADP-LDmanHep biosynthesis, sedoheptulose-7P => ADP-LDmanHep (M00064)
* UDP-Glc biosynthesis, Glc => UDP-Glc (M00549)
* Und-P-alpha-L-Ara4N biosynthesis, UDP-Glc => UDP-L-Ara4FN => Und-P-alpha-L-Ara4N (M00761)
* UDP-Gal biosynthesis, Gal => UDP-Gal (M00554)
* dTDP-L-Rha biosynthesis, Glc-1P => dTDP-L-Rha (M00793)
* UDP-GlcNAc biosynthesis, prokaryotes, Fru-6P => UDP-GlcNAc (M00909)
* UDP-MurNAc biosynthesis, Fru-6P => UDP-MurNAc (M00995)
* GDP-L-Fuc biosynthesis, GDP-Man => GDP-L-Fuc (M01016)
* UDP-ManNAcA biosynthesis, UDP-GlcNAc => UDP-ManNAcA (M01014)
* dTDP-D-Fuc4NAc biosynthesis, Glc-1P => dTDP-D-Fuc4NAc (M01025)
* GDP-Man biosynthesis, Fru-6P => GDP-Man (M01000)
